A KEGG organism pathway
Organism: Nocardioides sp. QY071 (Prokaryotes > Bacteria > Actinomycetota > Nocardioides)
Derived from the reference map by orthology, which does not show that the pathway is active here.
Only part of this genome's gene assignments is listed here.

Reaction sequence 1:
1. D-Fructose 6-phosphate => D-Glucosamine 6-phosphate. L-Glutamine + D-Fructose 6-phosphate <=> L-Glutamate + D-Glucosamine 6-phosphate (R00768, EC 2.6.1.16). Catalysed by glutamine---fructose-6-phosphate transaminase (isomerizing): glmS (QI633_05110), glmS (QI633_25765).
2. D-Glucosamine 6-phosphate <=> alpha-D-Glucosamine 1-phosphate. alpha-D-Glucosamine 1-phosphate <=> D-Glucosamine 6-phosphate (R02060, EC 5.4.2.10). Catalysed by phosphoglucosamine mutase: glmM (QI633_05080).
3. alpha-D-Glucosamine 1-phosphate => N-Acetyl-alpha-D-glucosamine 1-phosphate. Acetyl-CoA + alpha-D-Glucosamine 1-phosphate <=> CoA + N-Acetyl-alpha-D-glucosamine 1-phosphate (R05332, EC 2.3.1.157). Catalysed by bifunctional UDP-N-acetylglucosamine pyrophosphorylase / glucosamine-1-phosphate N-acetyltransferase: glmU (QI633_04440).
4. N-Acetyl-alpha-D-glucosamine 1-phosphate => UDP-N-acetyl-alpha-D-glucosamine. UTP + N-Acetyl-alpha-D-glucosamine 1-phosphate <=> Diphosphate + UDP-N-acetyl-alpha-D-glucosamine (R00416, EC 2.7.7.23). Catalysed by bifunctional UDP-N-acetylglucosamine pyrophosphorylase / glucosamine-1-phosphate N-acetyltransferase: glmU.

Further reactions:
- D-Fructose 6-phosphate <=> D-Mannose 6-phosphate. D-Mannose 6-phosphate <=> D-Fructose 6-phosphate (R00772, EC 5.3.1.8). Catalysed by mannose-6-phosphate isomerase: manA (QI633_22175).
- N-Acetyl-D-glucosamine 6-phosphate => D-Glucosamine 6-phosphate. N-Acetyl-D-glucosamine 6-phosphate + H2O <=> D-Glucosamine 6-phosphate + Acetate (R02059, EC 3.5.1.25). Catalysed by N-acetylglucosamine-6-phosphate deacetylase: nagA (QI633_20795).
- alpha-D-Glucose 6-phosphate <=> beta-D-Fructose 6-phosphate (R02740, EC 5.3.1.9). Catalysed by glucose-6-phosphate isomerase: pgi (QI633_13935).
- alpha-D-Glucose 6-phosphate <=> D-Fructose 6-phosphate (R13199, EC 5.3.1.9). Catalysed by glucose-6-phosphate isomerase: pgi.
- D-Glucose 1-phosphate => dTDP-glucose. dTTP + D-Glucose 1-phosphate <=> Diphosphate + dTDP-glucose (R02328, EC 2.7.7.24). Catalysed by glucose-1-phosphate thymidylyltransferase: rfbA (QI633_02185).

This pathway is Amino sugar and nucleotide sugar metabolism - Nocardioides sp. QY071.
KEGG pathway nocq00520
Class: Metabolism > Glycan biosynthesis and metabolism

Modules complete in this genome:
- UDP-GlcNAc biosynthesis, prokaryotes, Fru-6P => UDP-GlcNAc (M00909)
- UDP-MurNAc biosynthesis, Fru-6P => UDP-MurNAc (M00995)
- GDP-Man biosynthesis, Fru-6P => GDP-Man (M01000)
